Transport [erm, er] in Saccharomyces cerevisiae S288C
Subsystem of Model Exported from COBRA Toolbox (hongzhonglu/yeast_GEM_multi_omics_analysis), a genome-scale metabolic model of Saccharomyces cerevisiae S288C. It holds 4 reactions.

1. lignoceric acid transport, ER membrane-ER
   lignoceric acid (s_2869) <=> lignoceric acid (s_1085)  (cytoplasm)

2. cerotic acid transport, ER membrane-ER
   cerotic acid (s_2870) <=> cerotic acid (s_0507)  (cytoplasm)

3. ergosterol transport, ER-ER membrane
   ergosterol (s_0667) <=> ergosterol (s_3441)  (cytoplasm)

4. phosphate transport, ER-ER membrane
   phosphate (s_1323) => phosphate (s_2966)  (cytoplasm)